Lactobacillus rhamnosus CRL1505 (Tjmoutinho/Lactobacillus): Transport
Organism: Lacticaseibacillus rhamnosus
114 reactions and 132 genes.
The model file names no subsystems; reactions are grouped by the subsystem or pathway that their identifiers have in BiGG, VMH, KEGG or MetaCyc, so a group may be only a fragment of its pathway.

1. hydrogenase (ubiquinone-8: 2 protons), EC 1.18.99.1
   2 H+ [cytosol] + H2 [cytosol] + Ubiquinone-8 [cytosol] -> 2 H+ [extracellular] + Ubiquinol-8 [cytosol]
   Genes: 1286405_._4_._peg_._1309 or 1286405_._4_._peg_._2060 or 1286405_._4_._peg_._2061

2. L-methionine R-oxide transport via ABC system
   H2O [cytosol] + ATP [cytosol] + L-methionine R-oxide [extracellular] -> ADP [cytosol] + Phosphate [cytosol] + H+ [cytosol] + L-methionine R-oxide [cytosol]
   Genes: (1286405_._4_._peg_._2023 or 1286405_._4_._peg_._2552 or 1286405_._4_._peg_._320 or 1286405_._4_._peg_._322) and 1286405_._4_._peg_._324

3. Lead (Pb+2) ABC transporter
   H2O [cytosol] + ATP [cytosol] + Pb [cytosol] -> ADP [cytosol] + Phosphate [cytosol] + H+ [cytosol] + Pb [extracellular]
   Genes: 1286405_._4_._peg_._2182 or 1286405_._4_._peg_._919

4. glycine transport in/out via proton symport, EC 2.A.3.1.-
   Glycine [extracellular] + H+ [extracellular] <-> Glycine [cytosol] + H+ [cytosol]
   Genes: 1286405_._4_._peg_._168

5. oligopeptide-transporting ATPase, EC 3.6.3.23, 3.A.1.5.-
   H2O [cytosol] + ATP [cytosol] + L-alanylglycine [extracellular] -> ADP [cytosol] + Phosphate [cytosol] + H+ [cytosol] + L-alanylglycine [cytosol]
   Genes: (1286405_._4_._peg_._1063 or 1286405_._4_._peg_._1173 or 1286405_._4_._peg_._775) or (1286405_._4_._peg_._1066 or 1286405_._4_._peg_._1175 or 1286405_._4_._peg_._773) or (1286405_._4_._peg_._1064 or 1286405_._4_._peg_._1174 or 1286405_._4_._peg_._776) or (1286405_._4_._peg_._1177 or 1286405_._4_._peg_._1919 or 1286405_._4_._peg_._2247 or 1286405_._4_._peg_._2395 or 1286405_._4_._peg_._3055 or 1286405_._4_._peg_._351 or 1286405_._4_._peg_._772)

6. Dipeptide transport via ABC system (ala-thr), EC 3.A.1.5.-
   H2O [cytosol] + ATP [cytosol] + ala-L-Thr-L [extracellular] -> ADP [cytosol] + Phosphate [cytosol] + H+ [cytosol] + ala-L-Thr-L [cytosol]
   Genes: (1286405_._4_._peg_._1063 or 1286405_._4_._peg_._1173 or 1286405_._4_._peg_._775) or (1286405_._4_._peg_._1066 or 1286405_._4_._peg_._1175 or 1286405_._4_._peg_._773) or (1286405_._4_._peg_._1064 or 1286405_._4_._peg_._1174 or 1286405_._4_._peg_._776) or (1286405_._4_._peg_._1177 or 1286405_._4_._peg_._1919 or 1286405_._4_._peg_._2247 or 1286405_._4_._peg_._2395 or 1286405_._4_._peg_._3055 or 1286405_._4_._peg_._351 or 1286405_._4_._peg_._772)

7. Dipeptide transport via ABC system (ala-glu), EC 3.A.1.5.-
   H2O [cytosol] + ATP [cytosol] + ala-L-glu-L [extracellular] -> ADP [cytosol] + Phosphate [cytosol] + H+ [cytosol] + ala-L-glu-L [cytosol]
   Genes: (1286405_._4_._peg_._1063 or 1286405_._4_._peg_._1173 or 1286405_._4_._peg_._775) or (1286405_._4_._peg_._1066 or 1286405_._4_._peg_._1175 or 1286405_._4_._peg_._773) or (1286405_._4_._peg_._1064 or 1286405_._4_._peg_._1174 or 1286405_._4_._peg_._776) or (1286405_._4_._peg_._1177 or 1286405_._4_._peg_._1919 or 1286405_._4_._peg_._2247 or 1286405_._4_._peg_._2395 or 1286405_._4_._peg_._3055 or 1286405_._4_._peg_._351 or 1286405_._4_._peg_._772)

8. salicin transport via PEP:Pyr PTS
   Phosphoenolpyruvate [cytosol] + Salicin [extracellular] <-> Pyruvate [cytosol] + Salicin-6P [cytosol]
   Genes: (1286405_._4_._peg_._1299 or 1286405_._4_._peg_._239 or 1286405_._4_._peg_._2502 or 1286405_._4_._peg_._3273) and (1286405_._4_._peg_._1299 or 1286405_._4_._peg_._239 or 1286405_._4_._peg_._2502 or 1286405_._4_._peg_._3273) and (1286405_._4_._peg_._1299 or 1286405_._4_._peg_._239 or 1286405_._4_._peg_._2502 or 1286405_._4_._peg_._3273) and (1286405_._4_._peg_._2369 or 1286405_._4_._peg_._937)

9. D-glucosamine transport via PEP:Pyr PTS
   Phosphoenolpyruvate [cytosol] + GLUM [extracellular] <-> Pyruvate [cytosol] + D-Glucosamine phosphate [cytosol]
   Genes: 1286405_._4_._peg_._2369 or 1286405_._4_._peg_._937

10. D-fructose transport via PEP:Pyr PTS
   Phosphoenolpyruvate [cytosol] + D-Fructose [extracellular] <-> Pyruvate [cytosol] + D-fructose-1-phosphate [cytosol]
   Genes: (1286405_._4_._peg_._2369 or 1286405_._4_._peg_._937) and (1286405_._4_._peg_._2518 or 1286405_._4_._peg_._483) and (1286405_._4_._peg_._2518 or 1286405_._4_._peg_._483) and 1286405_._4_._peg_._483

11. mannitol transport via PEP:Pyr PTS
   Phosphoenolpyruvate [cytosol] + D-Mannitol [extracellular] <-> Pyruvate [cytosol] + D-mannitol-1-phosphate [cytosol]
   Genes: (1286405_._4_._peg_._2004 or 1286405_._4_._peg_._3226) and (1286405_._4_._peg_._2004 or 1286405_._4_._peg_._3226) and (1286405_._4_._peg_._2369 or 1286405_._4_._peg_._937) and 1286405_._4_._peg_._2002

12. maltose transport via PEP:Pyr PTS
   Phosphoenolpyruvate [cytosol] + Maltose [extracellular] <-> Pyruvate [cytosol] + maltose-6-phosphate [cytosol]
   Genes: (1286405_._4_._peg_._1825 or 1286405_._4_._peg_._2513) and (1286405_._4_._peg_._1825 or 1286405_._4_._peg_._2513) and (1286405_._4_._peg_._2369 or 1286405_._4_._peg_._937)

13. sucrose transport via PEP:Pyr PTS
   Phosphoenolpyruvate [cytosol] + Sucrose [extracellular] <-> Pyruvate [cytosol] + 6-Phosphosucrose [cytosol]
   Genes: (1286405_._4_._peg_._1211 or 1286405_._4_._peg_._3061) and (1286405_._4_._peg_._1211 or 1286405_._4_._peg_._3061) and (1286405_._4_._peg_._2369 or 1286405_._4_._peg_._937)

14. Galactitol transport via PEP:Pyr PTS
   Phosphoenolpyruvate [cytosol] + Dulcose [extracellular] <-> Pyruvate [cytosol] + Galactitol 1-phosphate [cytosol]
   Genes: (1286405_._4_._peg_._1786 or 1286405_._4_._peg_._2458) and (1286405_._4_._peg_._2369 or 1286405_._4_._peg_._937) and 1286405_._4_._peg_._2988

15. N-Acetyl-D-glucosamine transport via PEP:Pyr PTS
   Phosphoenolpyruvate [cytosol] + N-Acetyl-D-glucosamine [extracellular] <-> Pyruvate [cytosol] + N-Acetyl-D-glucosamine 6-phosphate [cytosol]
   Genes: 1286405_._4_._peg_._2369 or 1286405_._4_._peg_._937

16. arbutin transport via PEP:Pyr PTS
   Phosphoenolpyruvate [cytosol] + Ursin [extracellular] <-> Pyruvate [cytosol] + Arbutin-6P [cytosol]
   Genes: (1286405_._4_._peg_._1299 or 1286405_._4_._peg_._239 or 1286405_._4_._peg_._2502 or 1286405_._4_._peg_._3273) and (1286405_._4_._peg_._1299 or 1286405_._4_._peg_._239 or 1286405_._4_._peg_._2502 or 1286405_._4_._peg_._3273) and (1286405_._4_._peg_._1299 or 1286405_._4_._peg_._239 or 1286405_._4_._peg_._2502 or 1286405_._4_._peg_._3273) and (1286405_._4_._peg_._2369 or 1286405_._4_._peg_._937)

17. Lactose transport via PEP:Pyr PTS
   Phosphoenolpyruvate [cytosol] + LACT [extracellular] <-> Pyruvate [cytosol] + Lactose-6-phosphate [cytosol]
   Genes: (1286405_._4_._peg_._2359 or 1286405_._4_._peg_._2686) or (1286405_._4_._peg_._2361 or 1286405_._4_._peg_._2688) or (1286405_._4_._peg_._2359 or 1286405_._4_._peg_._2686)

18. D-sorbitol transport via PEP:Pyr PTS
   Phosphoenolpyruvate [cytosol] + Sorbitol [extracellular] <-> Pyruvate [cytosol] + Sorbitol 6-phosphate [cytosol]
   Genes: (1286405_._4_._peg_._1845 or 1286405_._4_._peg_._3106) and (1286405_._4_._peg_._2369 or 1286405_._4_._peg_._937) and 1286405_._4_._peg_._1843

19. D-mannose transport via PEP:Pyr PTS
   Phosphoenolpyruvate [cytosol] + D-Mannose [extracellular] <-> Pyruvate [cytosol] + D-mannose-6-phosphate [cytosol]
   Genes: 1286405_._4_._peg_._1954 or ((1286405_._4_._peg_._1956 or 1286405_._4_._peg_._2547) and (1286405_._4_._peg_._2369 or 1286405_._4_._peg_._937) and 1286405_._4_._peg_._1955 and 1286405_._4_._peg_._1956)

20. D-glucose transport via PEP:Pyr PTS
   D-Glucose [extracellular] + Phosphoenolpyruvate [cytosol] <-> Pyruvate [cytosol] + D-glucose-6-phosphate [cytosol]
   Genes: (1286405_._4_._peg_._2369 or 1286405_._4_._peg_._937) or ((1286405_._4_._peg_._1825 or 1286405_._4_._peg_._2513) and (1286405_._4_._peg_._1825 or 1286405_._4_._peg_._2513))

21. trehalose transport via PEP:Pyr PTS
   Phosphoenolpyruvate [cytosol] + TRHL [extracellular] <-> Pyruvate [cytosol] + Trehalose 6-phosphate [cytosol]
   Genes: (1286405_._4_._peg_._2369 or 1286405_._4_._peg_._937) and (1286405_._4_._peg_._2646 or 1286405_._4_._peg_._3143 or 1286405_._4_._peg_._3145) and (1286405_._4_._peg_._2646 or 1286405_._4_._peg_._3143 or 1286405_._4_._peg_._3145)

22. cellobiose transport via PEP:Pyr PTS
   Phosphoenolpyruvate [cytosol] + CELB [extracellular] <-> Pyruvate [cytosol] + cellobiose 6-phoshate [cytosol]
   Genes: ((1286405_._4_._peg_._1185 or 1286405_._4_._peg_._1943 or 1286405_._4_._peg_._2207 or 1286405_._4_._peg_._2871) and (1286405_._4_._peg_._1189 or 1286405_._4_._peg_._1940 or 1286405_._4_._peg_._2209 or 1286405_._4_._peg_._2898 or 1286405_._4_._peg_._3129 or 1286405_._4_._peg_._3153 or 1286405_._4_._peg_._3154 or 1286405_._4_._peg_._3157 or 1286405_._4_._peg_._3194)) or (1286405_._4_._peg_._1354 or 1286405_._4_._peg_._1942 or 1286405_._4_._peg_._2206 or 1286405_._4_._peg_._2872)

23. Cadmium-translocating P-type ATPase, EC 3.6.3.3, 3.6.3.46, 3.A.3.-.-
   H2O [cytosol] + ATP [cytosol] + Cd2+ [cytosol] -> ADP [cytosol] + Phosphate [cytosol] + H+ [cytosol] + Cd2+ [extracellular]
   Genes: 1286405_._4_._peg_._2182 or 1286405_._4_._peg_._919

24. ATP phosphohydrolase (glycerol-3-phosphate-importing), EC 3.6.3.20, 7.6.2.j
   H2O [cytosol] + ATP [cytosol] + Glycerol-3-phosphate [extracellular] -> ADP [cytosol] + Phosphate [cytosol] + H+ [cytosol] + Glycerol-3-phosphate [cytosol]
   Genes: 1286405_._4_._peg_._1888 or 1286405_._4_._peg_._1886 or 1286405_._4_._peg_._1887

25. H2Ot5
   H2O [cytosol] -> H2O [extracellular]

26. L-arabinose transport via proton symport
   H+ [extracellular] + L-Arabinose [extracellular] <-> H+ [cytosol] + L-Arabinose [cytosol]
   Genes: 1286405_._4_._peg_._2992

27. oligopeptide-transporting ATPase, EC 3.6.3.23, 3.A.1.5.-
   H2O [cytosol] + ATP [cytosol] + Cys-Gly [extracellular] -> ADP [cytosol] + Phosphate [cytosol] + H+ [cytosol] + Cys-Gly [cytosol]
   Genes: (1286405_._4_._peg_._1063 or 1286405_._4_._peg_._1173 or 1286405_._4_._peg_._775) or (1286405_._4_._peg_._1066 or 1286405_._4_._peg_._1175 or 1286405_._4_._peg_._773) or (1286405_._4_._peg_._1064 or 1286405_._4_._peg_._1174 or 1286405_._4_._peg_._776) or (1286405_._4_._peg_._1177 or 1286405_._4_._peg_._1919 or 1286405_._4_._peg_._2247 or 1286405_._4_._peg_._2395 or 1286405_._4_._peg_._3055 or 1286405_._4_._peg_._351 or 1286405_._4_._peg_._772)

28. D-gluconate transport via proton symport, reversible
   H+ [extracellular] + GLCN [extracellular] <-> H+ [cytosol] + GLCN [cytosol]
   Genes: 1286405_._4_._peg_._2323

29. Ammonia transport via diffusion
   NH3 [extracellular] <-> NH3 [cytosol]
   Genes: 1286405_._4_._peg_._2672 or 1286405_._4_._peg_._3099

30. hexanesulfonate transport via ABC system
   H2O [cytosol] + ATP [cytosol] + hexanesulfonate [extracellular] -> ADP [cytosol] + Phosphate [cytosol] + H+ [cytosol] + hexanesulfonate [cytosol]
   Genes: 1286405_._4_._peg_._1559

31. iron (II) transport via ABC system
   H2O [cytosol] + ATP [cytosol] + Fe2+ [extracellular] -> ADP [cytosol] + Phosphate [cytosol] + H+ [cytosol] + Fe2+ [cytosol]
   Genes: 1286405_._4_._peg_._995 or 1286405_._4_._peg_._996

32. oligopeptide-transporting ATPase, EC 3.6.3.23, 3.A.1.5.-
   H2O [cytosol] + ATP [cytosol] + Gly-Met [extracellular] -> ADP [cytosol] + Phosphate [cytosol] + H+ [cytosol] + Gly-Met [cytosol]
   Genes: (1286405_._4_._peg_._1063 or 1286405_._4_._peg_._1173 or 1286405_._4_._peg_._775) or (1286405_._4_._peg_._1066 or 1286405_._4_._peg_._1175 or 1286405_._4_._peg_._773) or (1286405_._4_._peg_._1064 or 1286405_._4_._peg_._1174 or 1286405_._4_._peg_._776) or (1286405_._4_._peg_._1177 or 1286405_._4_._peg_._1919 or 1286405_._4_._peg_._2247 or 1286405_._4_._peg_._2395 or 1286405_._4_._peg_._3055 or 1286405_._4_._peg_._351 or 1286405_._4_._peg_._772)

33. phosphate-transporting ATPase, EC 3.6.3.27, 3.A.1.7.-, 7.3.2.1
   H2O [cytosol] + ATP [cytosol] + Phosphate [extracellular] <-> ADP [cytosol] + 2 Phosphate [cytosol] + H+ [cytosol]
   Genes: (1286405_._4_._peg_._420 or 1286405_._4_._peg_._71) and (1286405_._4_._peg_._74 or 1286405_._4_._peg_._75) and 1286405_._4_._peg_._72 and 1286405_._4_._peg_._73

34. nonpolar-amino-acid-transporting ATPase, EC 3.6.3.22
   H2O [cytosol] + ATP [cytosol] + L-Methionine [extracellular] -> ADP [cytosol] + Phosphate [cytosol] + L-Methionine [cytosol] + H+ [cytosol]
   Genes: (1286405_._4_._peg_._2023 or 1286405_._4_._peg_._2552 or 1286405_._4_._peg_._320 or 1286405_._4_._peg_._322) and 1286405_._4_._peg_._324

35. cytochrome oxidase bo3 (ubiquinol-8: 2.5 protons)
   0.5 O2 [cytosol] + 2.5 H+ [cytosol] + Ubiquinol-8 [cytosol] -> H2O [cytosol] + 2.5 H+ [extracellular] + Ubiquinone-8 [cytosol]
   Genes: (1286405_._4_._peg_._1308 or 1286405_._4_._peg_._2060 or 1286405_._4_._peg_._2061) and (1286405_._4_._peg_._1309 or 1286405_._4_._peg_._2060 or 1286405_._4_._peg_._2061)

36. Choline ABC transport
   H2O [cytosol] + ATP [cytosol] + Choline sulfate [extracellular] -> ADP [cytosol] + Phosphate [cytosol] + H+ [cytosol] + Choline sulfate [cytosol]
   Genes: 1286405_._4_._peg_._2116

37. zinc transport via ABC system, EC 3.A.1.15.-, 7.2.2.s
   H2O [cytosol] + ATP [cytosol] + Zn2+ [extracellular] -> ADP [cytosol] + Phosphate [cytosol] + Zn2+ [cytosol] + H+ [cytosol]
   Genes: 1286405_._4_._peg_._2325 or 1286405_._4_._peg_._3173

38. choline transport via ABC system
   H2O [cytosol] + ATP [cytosol] + Choline [extracellular] -> ADP [cytosol] + Phosphate [cytosol] + H+ [cytosol] + Choline [cytosol]
   Genes: 1286405_._4_._peg_._2116

39. oligopeptide-transporting ATPase, EC 3.6.3.23, 3.A.1.5.-
   H2O [cytosol] + ATP [cytosol] + ala-L-asp-L [extracellular] -> ADP [cytosol] + Phosphate [cytosol] + H+ [cytosol] + ala-L-asp-L [cytosol]
   Genes: (1286405_._4_._peg_._1063 or 1286405_._4_._peg_._1173 or 1286405_._4_._peg_._775) or (1286405_._4_._peg_._1066 or 1286405_._4_._peg_._1175 or 1286405_._4_._peg_._773) or (1286405_._4_._peg_._1064 or 1286405_._4_._peg_._1174 or 1286405_._4_._peg_._776) or (1286405_._4_._peg_._1177 or 1286405_._4_._peg_._1919 or 1286405_._4_._peg_._2247 or 1286405_._4_._peg_._2395 or 1286405_._4_._peg_._3055 or 1286405_._4_._peg_._351 or 1286405_._4_._peg_._772)

40. melibiose transport in via symport
   H+ [extracellular] + Melibiose [extracellular] <-> H+ [cytosol] + Melibiose [cytosol]
   Genes: 1286405_._4_._peg_._990

41. ethanesulfonate transport via ABC system
   H2O [cytosol] + ATP [cytosol] + ethanesulfonate [extracellular] -> ADP [cytosol] + Phosphate [cytosol] + H+ [cytosol] + ethanesulfonate [cytosol]
   Genes: 1286405_._4_._peg_._1559

42. ATP phosphohydrolase (taurine-importing), EC 3.6.3.36, 3.A.1.17.-
   H2O [cytosol] + ATP [cytosol] + Taurine [extracellular] -> ADP [cytosol] + Phosphate [cytosol] + H+ [cytosol] + Taurine [cytosol]
   Genes: 1286405_._4_._peg_._1559

43. Gly-Phe ABC transporters, EC 3.A.1.5.-
   H2O [cytosol] + ATP [cytosol] + Gly-Phe [extracellular] -> ADP [cytosol] + Phosphate [cytosol] + H+ [cytosol] + Gly-Phe [cytosol]
   Genes: (1286405_._4_._peg_._1063 or 1286405_._4_._peg_._1173 or 1286405_._4_._peg_._775) or (1286405_._4_._peg_._1066 or 1286405_._4_._peg_._1175 or 1286405_._4_._peg_._773) or (1286405_._4_._peg_._1064 or 1286405_._4_._peg_._1174 or 1286405_._4_._peg_._776) or (1286405_._4_._peg_._1177 or 1286405_._4_._peg_._1919 or 1286405_._4_._peg_._2247 or 1286405_._4_._peg_._2395 or 1286405_._4_._peg_._3055 or 1286405_._4_._peg_._351 or 1286405_._4_._peg_._772)

44. D-serine transport via proton symport, EC 2.A.3.1.-
   H+ [extracellular] + D-Serine [extracellular] <-> H+ [cytosol] + D-Serine [cytosol]
   Genes: 1286405_._4_._peg_._168

45. SERt2, EC 2.A.42.-.-
   L-Serine [extracellular] + H+ [extracellular] <-> L-Serine [cytosol] + H+ [cytosol]
   Genes: 1286405_._4_._peg_._168

46. D-xylose transport in via proton symport
   H+ [extracellular] + Xylose [extracellular] <-> H+ [cytosol] + Xylose [cytosol]
   Genes: 1286405_._4_._peg_._2992 or 1286405_._4_._peg_._2610

47. D-methionine transport via ABC system, EC 7.4.2.j
   H2O [cytosol] + ATP [cytosol] + D-Methionine [extracellular] -> ADP [cytosol] + Phosphate [cytosol] + H+ [cytosol] + D-Methionine [cytosol]
   Genes: (1286405_._4_._peg_._2023 or 1286405_._4_._peg_._2552 or 1286405_._4_._peg_._320 or 1286405_._4_._peg_._322) and 1286405_._4_._peg_._324

48. Butyro-betaine ABC transport
   H2O [cytosol] + ATP [cytosol] + Butyro-betaine [extracellular] -> ADP [cytosol] + Phosphate [cytosol] + H+ [cytosol] + Butyro-betaine [cytosol]
   Genes: (1286405_._4_._peg_._1263 or 1286405_._4_._peg_._1737) and (1286405_._4_._peg_._1264 or 1286405_._4_._peg_._1737) and (1286405_._4_._peg_._1265 or 1286405_._4_._peg_._1736 or 1286405_._4_._peg_._2960)

49. Gly-Cys ABC transporters, EC 3.A.1.5.-
   H2O [cytosol] + ATP [cytosol] + Gly-Cys [extracellular] -> ADP [cytosol] + Phosphate [cytosol] + H+ [cytosol] + Gly-Cys [cytosol]
   Genes: (1286405_._4_._peg_._1063 or 1286405_._4_._peg_._1173 or 1286405_._4_._peg_._775) or (1286405_._4_._peg_._1066 or 1286405_._4_._peg_._1175 or 1286405_._4_._peg_._773) or (1286405_._4_._peg_._1064 or 1286405_._4_._peg_._1174 or 1286405_._4_._peg_._776) or (1286405_._4_._peg_._1177 or 1286405_._4_._peg_._1919 or 1286405_._4_._peg_._2247 or 1286405_._4_._peg_._2395 or 1286405_._4_._peg_._3055 or 1286405_._4_._peg_._351 or 1286405_._4_._peg_._772)

50. Xanthine ion-coupled transport, EC 2.A.40.-.-
   H+ [extracellular] + XAN [extracellular] <-> H+ [cytosol] + XAN [cytosol]
   Genes: 1286405_._4_._peg_._254

51. oligopeptide-transporting ATPase, EC 3.6.3.23, 3.A.1.5.-
   H2O [cytosol] + ATP [cytosol] + Gly-Gln [extracellular] -> ADP [cytosol] + Phosphate [cytosol] + H+ [cytosol] + Gly-Gln [cytosol]
   Genes: (1286405_._4_._peg_._1063 or 1286405_._4_._peg_._1173 or 1286405_._4_._peg_._775) or (1286405_._4_._peg_._1066 or 1286405_._4_._peg_._1175 or 1286405_._4_._peg_._773) or (1286405_._4_._peg_._1064 or 1286405_._4_._peg_._1174 or 1286405_._4_._peg_._776) or (1286405_._4_._peg_._1177 or 1286405_._4_._peg_._1919 or 1286405_._4_._peg_._2247 or 1286405_._4_._peg_._2395 or 1286405_._4_._peg_._3055 or 1286405_._4_._peg_._351 or 1286405_._4_._peg_._772)

52. riboflavin transport in via proton symport
   H+ [extracellular] + Riboflavin [extracellular] <-> H+ [cytosol] + Riboflavin [cytosol]
   Genes: 1286405_._4_._peg_._507

53. ATP phosphohydrolase (disaccharide-importing), EC 3.6.3.18
   H2O [cytosol] + ATP [cytosol] + Amylotriose [extracellular] -> ADP [cytosol] + Phosphate [cytosol] + H+ [cytosol] + Amylotriose [cytosol]
   Genes: 1286405_._4_._peg_._127

54. D-alanine transport via proton symport, EC 2.A.3.1.-
   H+ [extracellular] + D-Alanine [extracellular] <-> H+ [cytosol] + D-Alanine [cytosol]
   Genes: 1286405_._4_._peg_._168 or 1286405_._4_._peg_._168

55. D-galactose transport in via proton symport
   H+ [extracellular] + Galactose [extracellular] <-> H+ [cytosol] + Galactose [cytosol]
   Genes: 1286405_._4_._peg_._2992

56. monosaccharide-transporting ATPase, EC 3.6.3.17
   H2O [cytosol] + ATP [cytosol] + Thyminose [extracellular] -> ADP [cytosol] + Phosphate [cytosol] + H+ [cytosol] + Thyminose [cytosol]
   Genes: 1286405_._4_._peg_._2418 and 1286405_._4_._peg_._2419 and 1286405_._4_._peg_._2420

57. Maltose-ABC transport, EC 3.6.3.18, 3.6.3.19, 3.A.1.1.-
   H2O [cytosol] + ATP [cytosol] + Maltose [extracellular] -> ADP [cytosol] + Phosphate [cytosol] + H+ [cytosol] + Maltose [cytosol]
   Genes: 1286405_._4_._peg_._127

58. Isethionate transport via ABC system
   H2O [cytosol] + ATP [cytosol] + Isethionate [extracellular] -> ADP [cytosol] + Phosphate [cytosol] + H+ [cytosol] + Isethionate [cytosol]
   Genes: 1286405_._4_._peg_._1559

59. butanesulfonate transport via ABC system
   H2O [cytosol] + ATP [cytosol] + butanesulfonate [extracellular] -> ADP [cytosol] + Phosphate [cytosol] + H+ [cytosol] + butanesulfonate [cytosol]
   Genes: 1286405_._4_._peg_._1559

60. L-lysine reversible transport via proton symport
   L-Lysine [extracellular] + H+ [extracellular] <-> L-Lysine [cytosol] + H+ [cytosol]
   Genes: 1286405_._4_._peg_._1009

61. Glycine betaine transport via ABC system, EC 3.A.1.12.-
   H2O [cytosol] + ATP [cytosol] + BET [extracellular] -> ADP [cytosol] + Phosphate [cytosol] + H+ [cytosol] + BET [cytosol]
   Genes: ((1286405_._4_._peg_._1263 or 1286405_._4_._peg_._1737) and (1286405_._4_._peg_._1264 or 1286405_._4_._peg_._1737) and (1286405_._4_._peg_._1265 or 1286405_._4_._peg_._1736 or 1286405_._4_._peg_._2960)) or (1286405_._4_._peg_._1265 or 1286405_._4_._peg_._1736 or 1286405_._4_._peg_._2960)

62. Gly-Try ABC transporters, EC 3.A.1.5.-
   H2O [cytosol] + ATP [cytosol] + Gly-Tyr [extracellular] -> ADP [cytosol] + Phosphate [cytosol] + H+ [cytosol] + Gly-Tyr [cytosol]
   Genes: (1286405_._4_._peg_._1063 or 1286405_._4_._peg_._1173 or 1286405_._4_._peg_._775) or (1286405_._4_._peg_._1066 or 1286405_._4_._peg_._1175 or 1286405_._4_._peg_._773) or (1286405_._4_._peg_._1064 or 1286405_._4_._peg_._1174 or 1286405_._4_._peg_._776) or (1286405_._4_._peg_._1177 or 1286405_._4_._peg_._1919 or 1286405_._4_._peg_._2247 or 1286405_._4_._peg_._2395 or 1286405_._4_._peg_._3055 or 1286405_._4_._peg_._351 or 1286405_._4_._peg_._772)

63. ATP phosphohydrolase (ferric-ion-transporting), EC 3.6.3.30, 7.2.2.e
   H2O [cytosol] + ATP [cytosol] + fe3 [extracellular] -> ADP [cytosol] + Phosphate [cytosol] + H+ [cytosol] + fe3 [cytosol]

64. Proton sodium antiport
   H+ [cytosol] + Na+ [extracellular] <-> H+ [extracellular] + Na+ [cytosol]
   Genes: (1286405_._4_._peg_._2782 or 1286405_._4_._peg_._2998) or 1286405_._4_._peg_._2661 or 1286405_._4_._peg_._2661

65. manganese transport in via proton symport, EC 2.A.55.-.-
   Mn2+ [extracellular] + H+ [extracellular] -> Mn2+ [cytosol] + H+ [cytosol]
   Genes: 1286405_._4_._peg_._1109 or 1286405_._4_._peg_._1531 or 1286405_._4_._peg_._2951 or 1286405_._4_._peg_._3138

66. cobalt transport in/out via permease (no H+)
   Co2+ [cytosol] <-> Co2+ [extracellular]
   Genes: 1286405_._4_._peg_._2765 or 1286405_._4_._peg_._39

67. arsenobetaine transport in via ABC system
   H2O [cytosol] + ATP [cytosol] + ARSENOBETAINE [extracellular] -> ADP [cytosol] + Phosphate [cytosol] + H+ [cytosol] + ARSENOBETAINE [cytosol]
   Genes: (1286405_._4_._peg_._1263 or 1286405_._4_._peg_._1737) and (1286405_._4_._peg_._1264 or 1286405_._4_._peg_._1737) and (1286405_._4_._peg_._1265 or 1286405_._4_._peg_._1736 or 1286405_._4_._peg_._2960)

68. L-methionine S-oxide transport via ABC system
   H2O [cytosol] + ATP [cytosol] + L-Methionine S-oxide [extracellular] -> ADP [cytosol] + Phosphate [cytosol] + H+ [cytosol] + L-Methionine S-oxide [cytosol]
   Genes: (1286405_._4_._peg_._2023 or 1286405_._4_._peg_._2552 or 1286405_._4_._peg_._320 or 1286405_._4_._peg_._322) and 1286405_._4_._peg_._324

69. Mercury (Hg+2) ABC transporter
   H2O [cytosol] + ATP [cytosol] + Hg2+ [cytosol] -> ADP [cytosol] + Phosphate [cytosol] + H+ [cytosol] + Hg2+ [extracellular]
   Genes: 1286405_._4_._peg_._2182 or 1286405_._4_._peg_._919

70. oligopeptide-transporting ATPase, EC 3.6.3.23, 3.A.1.5.-
   H2O [cytosol] + ATP [cytosol] + Ala-Leu [extracellular] -> ADP [cytosol] + Phosphate [cytosol] + H+ [cytosol] + Ala-Leu [cytosol]
   Genes: (1286405_._4_._peg_._1063 or 1286405_._4_._peg_._1173 or 1286405_._4_._peg_._775) or (1286405_._4_._peg_._1066 or 1286405_._4_._peg_._1175 or 1286405_._4_._peg_._773) or (1286405_._4_._peg_._1064 or 1286405_._4_._peg_._1174 or 1286405_._4_._peg_._776) or (1286405_._4_._peg_._1177 or 1286405_._4_._peg_._1919 or 1286405_._4_._peg_._2247 or 1286405_._4_._peg_._2395 or 1286405_._4_._peg_._3055 or 1286405_._4_._peg_._351 or 1286405_._4_._peg_._772)

71. cysteate transport via ABC system
   H2O [cytosol] + ATP [cytosol] + L-Cysteate [extracellular] -> ADP [cytosol] + Phosphate [cytosol] + H+ [cytosol] + L-Cysteate [cytosol]
   Genes: 1286405_._4_._peg_._1559

72. oligopeptide-transporting ATPase, EC 3.6.3.23
   H2O [cytosol] + ATP [cytosol] + gly-asp-L [extracellular] -> ADP [cytosol] + Phosphate [cytosol] + H+ [cytosol] + gly-asp-L [cytosol]
   Genes: (1286405_._4_._peg_._1063 or 1286405_._4_._peg_._1173 or 1286405_._4_._peg_._775) or (1286405_._4_._peg_._1066 or 1286405_._4_._peg_._1175 or 1286405_._4_._peg_._773) or (1286405_._4_._peg_._1064 or 1286405_._4_._peg_._1174 or 1286405_._4_._peg_._776) or (1286405_._4_._peg_._1177 or 1286405_._4_._peg_._1919 or 1286405_._4_._peg_._2247 or 1286405_._4_._peg_._2395 or 1286405_._4_._peg_._3055 or 1286405_._4_._peg_._351 or 1286405_._4_._peg_._772)

73. MOPS transport via ABC system
   H2O [cytosol] + ATP [cytosol] + MOPS [extracellular] -> ADP [cytosol] + Phosphate [cytosol] + H+ [cytosol] + MOPS [cytosol]
   Genes: 1286405_._4_._peg_._1559

74. cytochrome oxidase bd (menaquinol-8: 2 protons)
   0.5 O2 [cytosol] + 2 H+ [cytosol] + Menaquinol 8 [cytosol] -> H2O [cytosol] + 2 H+ [extracellular] + Menaquinone 8 [cytosol]
   Genes: (1286405_._4_._peg_._1309 or 1286405_._4_._peg_._2060 or 1286405_._4_._peg_._2061) or (1286405_._4_._peg_._1308 or 1286405_._4_._peg_._2060 or 1286405_._4_._peg_._2061)

75. Crotono-betaine ABC transport
   H2O [cytosol] + ATP [cytosol] + crotonobetaine [extracellular] -> ADP [cytosol] + Phosphate [cytosol] + H+ [cytosol] + crotonobetaine [cytosol]
   Genes: (1286405_._4_._peg_._1263 or 1286405_._4_._peg_._1737) and (1286405_._4_._peg_._1264 or 1286405_._4_._peg_._1737) and (1286405_._4_._peg_._1265 or 1286405_._4_._peg_._1736 or 1286405_._4_._peg_._2960)

76. sulfoacetate transport via ABC system
   H2O [cytosol] + ATP [cytosol] + Sulfoacetate [extracellular] -> ADP [cytosol] + Phosphate [cytosol] + H+ [cytosol] + Sulfoacetate [cytosol]
   Genes: 1286405_._4_._peg_._1559

77. Dipeptide transport via ABC system (gly-pro-L), EC 3.A.1.5.-
   H2O [cytosol] + ATP [cytosol] + gly-pro-L [extracellular] -> ADP [cytosol] + Phosphate [cytosol] + H+ [cytosol] + gly-pro-L [cytosol]
   Genes: (1286405_._4_._peg_._1063 or 1286405_._4_._peg_._1173 or 1286405_._4_._peg_._775) or (1286405_._4_._peg_._1066 or 1286405_._4_._peg_._1175 or 1286405_._4_._peg_._773) or (1286405_._4_._peg_._1064 or 1286405_._4_._peg_._1174 or 1286405_._4_._peg_._776) or (1286405_._4_._peg_._1177 or 1286405_._4_._peg_._1919 or 1286405_._4_._peg_._2247 or 1286405_._4_._peg_._2395 or 1286405_._4_._peg_._3055 or 1286405_._4_._peg_._351 or 1286405_._4_._peg_._772)

78. maltohexaose transport via ABC system
   H2O [cytosol] + ATP [cytosol] + Maltohexaose [extracellular] -> ADP [cytosol] + Phosphate [cytosol] + H+ [cytosol] + Maltohexaose [cytosol]
   Genes: 1286405_._4_._peg_._127

79. Gly-Leu ABC transporters, EC 3.A.1.5.-
   H2O [cytosol] + ATP [cytosol] + Gly-Leu [extracellular] -> ADP [cytosol] + Phosphate [cytosol] + H+ [cytosol] + Gly-Leu [cytosol]
   Genes: (1286405_._4_._peg_._1063 or 1286405_._4_._peg_._1173 or 1286405_._4_._peg_._775) or (1286405_._4_._peg_._1066 or 1286405_._4_._peg_._1175 or 1286405_._4_._peg_._773) or (1286405_._4_._peg_._1064 or 1286405_._4_._peg_._1174 or 1286405_._4_._peg_._776) or (1286405_._4_._peg_._1177 or 1286405_._4_._peg_._1919 or 1286405_._4_._peg_._2247 or 1286405_._4_._peg_._2395 or 1286405_._4_._peg_._3055 or 1286405_._4_._peg_._351 or 1286405_._4_._peg_._772)

80. ABC-type manganese permease complex, EC 3.6.3.35, 3.A.1.15.-, 7.2.2.c
   H2O [cytosol] + ATP [cytosol] + Mn2+ [extracellular] -> ADP [cytosol] + Phosphate [cytosol] + Mn2+ [cytosol] + H+ [cytosol]
   Genes: 1286405_._4_._peg_._1539 and 1286405_._4_._peg_._1540 and 1286405_._4_._peg_._1541

81. O2 transport via diffusion
   O2 [extracellular] <-> O2 [cytosol]

82. Dipeptide transport via ABC system (gly-glu)
   H2O [cytosol] + ATP [cytosol] + gly-glu-L [extracellular] -> ADP [cytosol] + Phosphate [cytosol] + H+ [cytosol] + gly-glu-L [cytosol]
   Genes: (1286405_._4_._peg_._1063 or 1286405_._4_._peg_._1173 or 1286405_._4_._peg_._775) or (1286405_._4_._peg_._1066 or 1286405_._4_._peg_._1175 or 1286405_._4_._peg_._773) or (1286405_._4_._peg_._1064 or 1286405_._4_._peg_._1174 or 1286405_._4_._peg_._776) or (1286405_._4_._peg_._1177 or 1286405_._4_._peg_._1919 or 1286405_._4_._peg_._2247 or 1286405_._4_._peg_._2395 or 1286405_._4_._peg_._3055 or 1286405_._4_._peg_._351 or 1286405_._4_._peg_._772)

83. methanesulfonate transport via ABC system
   H2O [cytosol] + ATP [cytosol] + methanesulfonate [extracellular] -> ADP [cytosol] + Phosphate [cytosol] + H+ [cytosol] + methanesulfonate [cytosol]
   Genes: 1286405_._4_._peg_._1559

84. oligopeptide-transporting ATPase, EC 3.6.3.23, 3.A.1.5.-
   H2O [cytosol] + ATP [cytosol] + Ala-Gln [extracellular] -> ADP [cytosol] + Phosphate [cytosol] + H+ [cytosol] + Ala-Gln [cytosol]
   Genes: (1286405_._4_._peg_._1063 or 1286405_._4_._peg_._1173 or 1286405_._4_._peg_._775) or (1286405_._4_._peg_._1066 or 1286405_._4_._peg_._1175 or 1286405_._4_._peg_._773) or (1286405_._4_._peg_._1064 or 1286405_._4_._peg_._1174 or 1286405_._4_._peg_._776) or (1286405_._4_._peg_._1177 or 1286405_._4_._peg_._1919 or 1286405_._4_._peg_._2247 or 1286405_._4_._peg_._2395 or 1286405_._4_._peg_._3055 or 1286405_._4_._peg_._351 or 1286405_._4_._peg_._772)

85. Uracil permease, EC 2.A.40.-.-
   H+ [extracellular] + Uracil [extracellular] <-> H+ [cytosol] + Uracil [cytosol]
   Genes: 1286405_._4_._peg_._603

86. ATP phosphohydrolase (polar-amino-acid-importing), EC 3.6.3.21, 7.4.2.1
   H2O [cytosol] + ATP [cytosol] + L-Glutamine [extracellular] -> ADP [cytosol] + Phosphate [cytosol] + L-Glutamine [cytosol] + H+ [cytosol]
   Genes: 1286405_._4_._peg_._1134 or 1286405_._4_._peg_._1976

87. Dipeptide transport via ABC system (met-ala), EC 3.A.1.5.-
   H2O [cytosol] + ATP [cytosol] + met-L-ala-L [extracellular] -> ADP [cytosol] + Phosphate [cytosol] + H+ [cytosol] + met-L-ala-L [cytosol]
   Genes: (1286405_._4_._peg_._1063 or 1286405_._4_._peg_._1173 or 1286405_._4_._peg_._775) or (1286405_._4_._peg_._1066 or 1286405_._4_._peg_._1175 or 1286405_._4_._peg_._773) or (1286405_._4_._peg_._1064 or 1286405_._4_._peg_._1174 or 1286405_._4_._peg_._776) or (1286405_._4_._peg_._1177 or 1286405_._4_._peg_._1919 or 1286405_._4_._peg_._2247 or 1286405_._4_._peg_._2395 or 1286405_._4_._peg_._3055 or 1286405_._4_._peg_._351 or 1286405_._4_._peg_._772)

88. Dipeptide transport via ABC system (gly-asn), EC 3.A.1.5.-
   H2O [cytosol] + ATP [cytosol] + gly-asn-L [extracellular] -> ADP [cytosol] + Phosphate [cytosol] + H+ [cytosol] + gly-asn-L [cytosol]
   Genes: (1286405_._4_._peg_._1063 or 1286405_._4_._peg_._1173 or 1286405_._4_._peg_._775) or (1286405_._4_._peg_._1066 or 1286405_._4_._peg_._1175 or 1286405_._4_._peg_._773) or (1286405_._4_._peg_._1064 or 1286405_._4_._peg_._1174 or 1286405_._4_._peg_._776) or (1286405_._4_._peg_._1177 or 1286405_._4_._peg_._1919 or 1286405_._4_._peg_._2247 or 1286405_._4_._peg_._2395 or 1286405_._4_._peg_._3055 or 1286405_._4_._peg_._351 or 1286405_._4_._peg_._772)

89. Potassium uptake, EC 1.A.1.-.-
   K+ [extracellular] <-> K+ [cytosol]
   Genes: 1286405_._4_._peg_._2832

90. oligopeptide-transporting ATPase, EC 3.6.3.23, 3.A.1.5.-
   H2O [cytosol] + ATP [cytosol] + Ala-His [extracellular] -> ADP [cytosol] + Phosphate [cytosol] + H+ [cytosol] + Ala-His [cytosol]
   Genes: (1286405_._4_._peg_._1063 or 1286405_._4_._peg_._1173 or 1286405_._4_._peg_._775) or (1286405_._4_._peg_._1066 or 1286405_._4_._peg_._1175 or 1286405_._4_._peg_._773) or (1286405_._4_._peg_._1064 or 1286405_._4_._peg_._1174 or 1286405_._4_._peg_._776) or (1286405_._4_._peg_._1177 or 1286405_._4_._peg_._1919 or 1286405_._4_._peg_._2247 or 1286405_._4_._peg_._2395 or 1286405_._4_._peg_._3055 or 1286405_._4_._peg_._351 or 1286405_._4_._peg_._772)

91. thiamine transport via ABC system, EC 7.6.2.p
   H2O [cytosol] + ATP [cytosol] + Thiamin [extracellular] -> ADP [cytosol] + Phosphate [cytosol] + H+ [cytosol] + Thiamin [cytosol]
   Genes: (1286405_._4_._peg_._2404 or 1286405_._4_._peg_._3230) and 1286405_._4_._peg_._2405

92. Myo-inositol transporter 1
   H+ [extracellular] + L-Inositol [extracellular] <-> H+ [cytosol] + L-Inositol [cytosol]
   Genes: 1286405_._4_._peg_._2306 or 1286405_._4_._peg_._935

93. CO2 transporter via diffusion
   CO2 [extracellular] <-> CO2 [cytosol]

94. Octadecanoate transport via proton symport
   H+ [extracellular] + ocdca [extracellular] -> H+ [cytosol] + ocdca [cytosol]

95. NMN permease
   Nicotinamide ribonucleotide [extracellular] -> Nicotinamide ribonucleotide [cytosol]

96. Menaquinone transport
   Menaquinone 7 [extracellular] -> Menaquinone 7 [cytosol]

97. chlorideion transport out via diffusion
   Cl- [extracellular] -> Cl- [cytosol]

98. Branched chain amino acid:H+ symporter (Isoleucine)
   H+ [extracellular] + L-Isoleucine [extracellular] -> H+ [cytosol] + L-Isoleucine [cytosol]

99. ARGt2
   L-Arginine [extracellular] + H+ [extracellular] -> L-Arginine [cytosol] + H+ [cytosol]

100. Heme transport via ABC system
   H2O [cytosol] + ATP [cytosol] + Heme [extracellular] -> ADP [cytosol] + Phosphate [cytosol] + Heme [cytosol] + H+ [cytosol]

101. sulfate transport in via proton symport, EC 2.A.53.-.-
   Sulfate [extracellular] + H+ [extracellular] -> Sulfate [cytosol] + H+ [cytosol]

102. NADH dehydrogenase (demethylmenaquinone-8 & 2.8 protons), EC 1.6.5.3
   NAD [cytosol] + 2.8 H+ [extracellular] + 2-Demethylmenaquinol 8 [cytosol] -> NADH [cytosol] + 3.8 H+ [cytosol] + 2-Demethylmenaquinone 8 [cytosol]

103. L-tryptophan transport in via proton symport, EC 2.A.3.1.-
   L-Tryptophan [extracellular] + H+ [extracellular] -> L-Tryptophan [cytosol] + H+ [cytosol]

104. Pantothenate sodium symporter
   PAN [extracellular] + Na+ [extracellular] -> PAN [cytosol] + Na+ [cytosol]

105. L-valine transport in via proton symport
   H+ [extracellular] + L-Valine [extracellular] -> H+ [cytosol] + L-Valine [cytosol]

106. calcium transport in/out via proton antiporter, EC 2.A.19.-.-
   Ca2+ [extracellular] + H+ [cytosol] -> Ca2+ [cytosol] + H+ [extracellular]

107. folate transport via proton simport
   H+ [extracellular] + Folate [extracellular] -> H+ [cytosol] + Folate [cytosol]

108. spermidine transport via ABC system, EC 3.6.3.31
   H2O [cytosol] + ATP [cytosol] + Spermidine [extracellular] -> ADP [cytosol] + Phosphate [cytosol] + H+ [cytosol] + Spermidine [cytosol]

109. Copper transport via ABC system
   H2O [cytosol] + ATP [cytosol] + Cu2+ [extracellular] -> ADP [cytosol] + Phosphate [cytosol] + Cu2+ [cytosol] + H+ [cytosol]
   Genes: 1286405_._4_._peg_._2182 or 1286405_._4_._peg_._919

110. Copper-transporting ATPase, EC 3.6.3.-, 3.6.3.4, 3.A.3.-.-
   H2O [cytosol] + ATP [cytosol] + Cu2+ [cytosol] -> ADP [cytosol] + Phosphate [cytosol] + Cu2+ [extracellular] + H+ [cytosol]
   Genes: 1286405_._4_._peg_._2182 or 1286405_._4_._peg_._919

111. Mg2+-importing ATPase, EC 3.6.3.2, 7.2.2.m
   H2O [cytosol] + ATP [cytosol] + Mg [extracellular] -> ADP [cytosol] + Phosphate [cytosol] + H+ [cytosol] + Mg [cytosol]

112. magnesium transport in/out via permease (no H+), EC 1.A.35.-.-
   Mg [cytosol] <-> Mg [extracellular]
   Genes: 1286405_._4_._peg_._2765 or 1286405_._4_._peg_._39

113. monosaccharide-transporting ATPase, EC 3.6.3.17
   H2O [cytosol] + ATP [cytosol] + D-Ribose [extracellular] -> ADP [cytosol] + Phosphate [cytosol] + H+ [cytosol] + D-Ribose [cytosol]
   Genes: 1286405_._4_._peg_._2418 and 1286405_._4_._peg_._2419 and 1286405_._4_._peg_._2420

114. D-ribose transport out via ABC system, EC 3.A.1.2.-
   H2O [cytosol] + ATP [cytosol] + D-Ribose [cytosol] -> ADP [cytosol] + Phosphate [cytosol] + H+ [cytosol] + D-Ribose [extracellular]
   Genes: 1286405_._4_._peg_._2418 and 1286405_._4_._peg_._2419 and 1286405_._4_._peg_._2420